# De Novo Triacylglycerol Biosynthesis TG(20:1(11Z)/24:0/22:5(4Z,7Z,10Z,13Z,16Z)) (SMP0155350, PW157019)

Organism: Bos taurus
Category: Metabolite Pathway / Metabolic
Propagated by homology from SMP0022670

## Description
A triglyceride (TG, triacylglycerol, TAG, or triacylglyceride) is an ester derived from glycerol and three fatty acids. Triglycerides are the main constituents of body fat in humans and other animals, as well as vegetable fat. They are also present in the blood to enable the bidirectional transference of adipose fat and blood glucose from the liver, and are a major component of human skin oils. (Wikipedia) De novo biosynthesis of triglycerides is also known as the phosphatidic acid pathway, and it is mainly associated with the liver and adipose tissue. All membrane-localized enzymes are coloured dark green in the image. First, dihydroxyacetone phosphate (or glycerone phosphate) from glycolysis is used by the cytosolic enzyme glycerol-3-phosphate dehydrogenase [NAD(+)] to synthesize sn-glycerol 3-phosphate. Second, the mitochondrial outer membrane enzyme glycerol-3-phosphate acyltransferase esterifies an acyl-group to the sn-1 position of sn-glycerol 3-phosphate to form 1-acyl-sn-glycerol 3-phosphate (lysophosphatidic acid or LPA). The next three steps are localized to the endoplasmic reticulum membrane. The enzyme 1-acyl-sn-glycerol-3-phosphate acyltransferase converts LPA into phosphatidic acid (1,2-diacyl-sn-glycerol 3-phosphate) by esterifying an acyl-group to the sn-2 position of the glycerol backbone. Next, magnesium-dependent phosphatidate phosphatase catalyzes the conversion of phosphatidic acid into diacylglycerol. Last, the enzyme diacylglycerol O-acyltransferase synthesizes triacylglycerol from diacylglycerol and a fatty acyl-CoA.

## Proteins
Glycerol-3-phosphate dehydrogenase [NAD(+)], cytoplasmic (GPD1, Q5EA88)

## Metabolites
Coenzyme A; DG(20:1(11Z)/24:0/0:0); Dihydroxyacetone phosphate; Glycerol 3-phosphate; Gondoyl-CoA; Hydrogen Ion; LysoPA(20:1(11Z)/0:0); NAD; NADH; Osbondoyl-CoA; PA(20:1(11Z)/24:0); Phosphate; Tetracosanoyl-CoA  ; TG(20:1(11Z)/24:0/22:5(4Z,7Z,10Z,13Z,16Z)); Water

## Reactions among these elements
1. Dihydroxyacetone phosphate + NADH => Glycerol 3-phosphate + NAD; catalysed by Glycerol-3-phosphate dehydrogenase [NAD(+)], cytoplasmic (GPD1)
2. Gondoyl-CoA + Glycerol 3-phosphate => Coenzyme A + LysoPA(20:1(11Z)/0:0); catalysed by Glycerol-3-phosphate acyltransferase (GNPAT)
3. LysoPA(20:1(11Z)/0:0) + Tetracosanoyl-CoA   => Coenzyme A + PA(20:1(11Z)/24:0); catalysed by 1-Acyl-sn-glycerol-3-phosphate acyltransferase (AGPAT1)
4. PA(20:1(11Z)/24:0) + Water => DG(20:1(11Z)/24:0/0:0) + Phosphate; catalysed by Phosphatidate phosphatase
5. DG(20:1(11Z)/24:0/0:0) + Osbondoyl-CoA => TG(20:1(11Z)/24:0/22:5(4Z,7Z,10Z,13Z,16Z)) + Coenzyme A; catalysed by Diacylglycerol O-acyltransferase

## References
PMID 16305752, PMID 16276094, PMID 11860120, PMID 19393038, PMID 11827942, PMID 12077321